AGORA2 Escherichia coli KTE116: Pyrimidine synthesis
Organism: Escherichia coli KTE116
23 reactions and 21 genes.

reaction | equation | compartment | EC | gene rule | PMID
CBPS: Carbamoyl-Phosphate Synthase (Glutamine-Hydrolysing) | 2 ATP + L-glutamine + Water + Bicarbonate => 2 ADP + Carbamoyl phosphate + L-glutamate + 2 proton + hydrogenphosphate | cytosol | 6.3.5.5 | 1182708.3.817_4.peg or 1182708.3.818_1.peg | -
ASPCT: aspartate carbamoyltransferase | L-aspartate + Carbamoyl phosphate => N-Carbamoyl-L-aspartate + proton + hydrogenphosphate | cytosol | 2.1.3.2 | 1182708.3.569_5.peg | -
DHORTS: Dihydroorotase | (S)-dihydroorotate + Water <=> N-Carbamoyl-L-aspartate + proton | cytosol | 3.5.2.3 | 1182708.3.2007_6.peg | -
CTPS2: CTP Synthase (Glutamine) | ATP + L-glutamine + Water + UTP => ADP + CTP + L-glutamate + 2 proton + hydrogenphosphate | cytosol | 6.3.4.2 | 1182708.3.3979_19.peg | -
DHORD2: dihydoorotic acid dehydrogenase (quinone8) | (S)-dihydroorotate + Ubiquinone-8 => Orotate + Ubiquinol-8 | cytosol | 1.3.5.2 | 1182708.3.1893_7.peg | -
OROTPT: Orotidine-5-phosphate pyrophosphate phosphoribosyltransferase | Orotate + 5-Phospho-alpha-D-ribose 1-diphosphate => Orotidine 5-phosphate + Diphosphate | cytosol | 2.4.2.10 | 1182708.3.5011_13.peg | -
OMPDC: Orotidine-5-Phosphate Decarboxylase | proton + Orotidine 5-phosphate => Carbon dioxide + UMP | cytosol | 4.1.1.23 | 1182708.3.2360_14.peg | -
DHORD5: dihydroorotic acid (menaquinone-8) | (S)-dihydroorotate + Menaquinone 8 => Menaquinol 8 + Orotate | cytosol | 1.3.5.2 | 1182708.3.1893_7.peg | -
URIK1: Uridine Kinase (ATP:Uridine) | ATP + Uridine => ADP + proton + UMP | cytosol | 2.7.1.213, 2.7.1.48 | A1Y3_RS09810 or WP_001295424.1 or (A1Y3_RS05845 or WP_000808352.1) | -
URIK10: cytidine kinase (dCTP:Cytidine) | Cytidine + dCTP => CMP + dCDP + proton | cytosol | 2.7.1.48 | A1Y3_RS09810 or (A1Y3_RS05845 or WP_000808352.1) | -
URIK11: cytidine kinase (dUTP:Cytidine) | Cytidine + dUTP => CMP + dUDP + proton | cytosol | 2.7.1.48 | A1Y3_RS09810 or (WP_000808352.1 or A1Y3_RS05845) | -
URIK12: cytidine kinase (dATP:Cytidine) | Cytidine + dATP => CMP + dADP + proton | cytosol | 2.7.1.48 | A1Y3_RS09810 or (A1Y3_RS05845 or WP_000808352.1) | -
URIK13: cytidine kinase (dGTP:Cytidine) | Cytidine + dGTP => CMP + dGDP + proton | cytosol | 2.7.1.48 | A1Y3_RS09810 or (WP_000808352.1 or A1Y3_RS05845) | -
URIK14: cytidine kinase (dTTP:Cytidine) | Cytidine + dTTP => CMP + dTDP + proton | cytosol | 2.7.1.48 | A1Y3_RS09810 or (WP_000808352.1 or A1Y3_RS05845) | -
URIK2: uridine kinase (GTP:Uridine) | GTP + Uridine => GDP + proton + UMP | cytosol | 2.7.1.48 | A1Y3_RS09810 or WP_001295424.1 or (WP_000808352.1 or A1Y3_RS05845) | -
URIK3: uridine kinase (ITP:Uridine) | ITP(3-) + Uridine => proton + IDP(3-) + UMP | cytosol | 2.7.1.48 | A1Y3_RS09810 or WP_001295424.1 or (WP_000808352.1 or A1Y3_RS05845) | -
URIK4: uridine kinase (UTP:Uridine) | Uridine + UTP => proton + UDP + UMP | cytosol | 2.7.1.48 | A1Y3_RS09810 or (A1Y3_RS05845 or WP_000808352.1) | -
URIK5: uridine kinase (dCTP:Uridine) | dCTP + Uridine => dCDP + proton + UMP | cytosol | 2.7.1.48 | A1Y3_RS09810 or (WP_000808352.1 or A1Y3_RS05845) | -
URIK6: uridine kinase (dUTP:Uridine) | dUTP + Uridine => dUDP + proton + UMP | cytosol | 2.7.1.48 | A1Y3_RS09810 or (WP_000808352.1 or A1Y3_RS05845) | -
URIK7: uridine kinase (dATP:Uridine) | dATP + Uridine => dADP + proton + UMP | cytosol | 2.7.1.48 | A1Y3_RS09810 or (WP_000808352.1 or A1Y3_RS05845) | -
URIK8: uridine kinase (dGTP:Uridine) | dGTP + Uridine => dGDP + proton + UMP | cytosol | 2.7.1.48 | A1Y3_RS09810 or (A1Y3_RS05845 or WP_000808352.1) | -
URIK9: uridine kinase (dTTP:Uridine) | dTTP + Uridine => dTDP + proton + UMP | cytosol | 2.7.1.48 | A1Y3_RS09810 or (A1Y3_RS05845 or WP_000808352.1) | -
YUMPS: yUMP synthetase | alpha-D-Ribose 5-phosphate + uracil <=> Water + Pseudouridine 5-phosphate | cytosol | 4.2.1.70 | (A1Y3_RS08575 and A1Y3_RS03620) or (A1Y3_RS20875 and (A1Y3_RS15250 or WP_000846342.1) and A1Y3_RS09240 and A1Y3_RS13815 and A1Y3_RS14690 and A1Y3_RS07040) | -

Genes: 1182708.3.569_5.peg, 1182708.3.817_4.peg, 1182708.3.818_1.peg, 1182708.3.3979_19.peg, 1182708.3.1893_7.peg, 1182708.3.2007_6.peg, 1182708.3.2360_14.peg, 1182708.3.5011_13.peg, A1Y3_RS09810, WP_001295424.1, A1Y3_RS05845, WP_000808352.1, A1Y3_RS08575, A1Y3_RS03620, A1Y3_RS20875, A1Y3_RS15250, WP_000846342.1, A1Y3_RS09240, A1Y3_RS13815, A1Y3_RS14690, A1Y3_RS07040